iSFV_1184 (pascalaldo/bigg_models_data): Glycolysis/Gluconeogenesis
Organism: an organism or community that the file does not name
22 reactions and 32 genes.

reaction | equation | compartment | EC | gene rule | PMID
ENO: enolase | D-Glycerate 2-phosphate <-> H2O + Phosphoenolpyruvate | cytosol | 4.2.1.11 | SFV_2676 | -
PYK: pyruvate kinase | Phosphoenolpyruvate + ADP + H+ -> ATP + Pyruvate | cytosol | 2.7.1.40 | SFV_1856 or SFV_1699 | -
PDH: pyruvate dehydrogenase | NAD+ + CoA + Pyruvate -> Acetyl-CoA + CO2 + NADH | cytosol | 1.2.1, 1.2.1.51, 1.2.4.1 | SFV_0105 and SFV_0106 and SFV_0107 | -
PPS: phosphoenolpyruvate synthase | ATP + H2O + Pyruvate -> Phosphoenolpyruvate + AMP + Phosphate + 2 H+ | cytosol | 2.7.9.2 | SFV_1522 | -
G1PPpp: Glucose-1-phosphatase | D-Glucose 1-phosphate + H2O -> Phosphate + D-Glucose | periplasm | 3.1.3.10 | SFV_1014 | -
PGM: phosphoglycerate mutase | D-Glycerate 2-phosphate <-> 3-Phospho-D-glycerate | cytosol | 5.4.2.1, 5.4.2.11, 5.4.2.12 | SFV_3917 or SFV_4429 or SFV_0585 | -
PGK: phosphoglycerate kinase | 3-Phospho-D-glycerate + ATP <-> ADP + 3-Phospho-D-glyceroyl phosphate | cytosol | 2.7.2.3 | SFV_2972 | -
GAPD: glyceraldehyde-3-phosphate dehydrogenase | NAD+ + Phosphate + Glyceraldehyde 3-phosphate <-> 3-Phospho-D-glyceroyl phosphate + H+ + NADH | cytosol | 1.2.1.12, 1.2.1.59 | SFV_1436 | -
F6PA: fructose 6-phosphate aldolase | D-Fructose 6-phosphate <-> Dihydroxyacetone + Glyceraldehyde 3-phosphate | cytosol | 4.1.2 | SFV_0808 or fsaB | -
FBA: fructose-bisphosphate aldolase | D-Fructose 1,6-bisphosphate <-> Glyceraldehyde 3-phosphate + Dihydroxyacetone phosphate | cytosol | 4.1.2.13 | SFV_2152 or SFV_1442 or SFV_2971 | -
TPI: triose-phosphate isomerase | Dihydroxyacetone phosphate <-> Glyceraldehyde 3-phosphate | cytosol | 5.3.1.1 | SFV_3575 | -
FBP: fructose-bisphosphatase | H2O + D-Fructose 1,6-bisphosphate -> D-Fructose 6-phosphate + Phosphate | cytosol | 3.1.3.11 | SFV_3996 or SFV_4259 or SFV_2982 | -
PFK: phosphofructokinase | D-Fructose 6-phosphate + ATP -> ADP + H+ + D-Fructose 1,6-bisphosphate | cytosol | 2.7.1.11 | SFV_3578 or SFV_1498 | -
PGI: glucose-6-phosphate isomerase | D-Glucose 6-phosphate <-> D-Fructose 6-phosphate | cytosol | 5.3.1.9 | SFV_4188 | -
G6PP: glucose-6-phosphate phosphatase | H2O + D-Glucose 6-phosphate -> Phosphate + D-Glucose | cytosol | 3.1.3.58, 3.1.3.9 | SFV_0805 | -
HEX1: hexokinase (D-glucose:ATP) | ATP + D-Glucose -> ADP + D-Glucose 6-phosphate + H+ | cytosol | 2.7.1.1, 2.7.1.2 | SFV_2446 | -
GLBRAN2: 1,4-alpha-glucan branching enzyme (glycogen -> bglycogen) | Glycogen -> branching glycogen | cytosol | 2.4.1.18 | SFV_3441 | -
GLCP2: glycogen phosphorylase | branching glycogen + Phosphate -> D-Glucose 1-phosphate | cytosol | 2.4.1.1 | SFV_3425 | -
GLGC: glucose-1-phosphate adenylyltransferase | H+ + D-Glucose 1-phosphate + ATP -> ADPglucose + Diphosphate | cytosol | 2.7.7.27 | SFV_3439 | -
GLCS1: glycogen synthase (ADPGlc) | ADPglucose -> ADP + Glycogen + H+ | cytosol | 2.4.1.21 | SFV_3438 | -
GLCP: glycogen phosphorylase | Phosphate + Glycogen -> D-Glucose 1-phosphate | cytosol | - | SFV_3425 | -
GLDBRAN2: glycogen debranching enzyme (bglycogen -> glycogen) | branching glycogen -> Glycogen | cytosol | 2.4.1.18 | SFV_3440 | -